Arginine Biosynthesis in Nitrobacter winogradskyi
Subsystem of Nitrobacter winogradskyi Nb-255 SEED model (ModelSEED/ProjectNotebooks), a genome-scale metabolic model of Nitrobacter winogradskyi. It holds 7 reactions and 8 genes.

1. N-(L-Argininosuccinate) arginie-lyase, EC 4.3.2.1
   L-Argininosuccinate <=> L-Arginine + Fumarate  (cytosol)
   Genes: peg.85

2. N2-Acetyl-L-ornithine:2-oxoglutarate aminotransferase, EC 2.6.1.11
   2-Oxoglutarate + N-Acetylornithine <=> L-Glutamate + 2-Acetamido-5-oxopentanoate  (cytosol)
   Genes: (peg.204) or (peg.2416) or (peg.2437)

3. N2-Acetyl-L-ornithine:L-glutamate N-acetyltransferase, EC 2.3.1.35
   L-Glutamate + N-Acetylornithine <=> Ornithine + N-Acetyl-L-glutamate  (cytosol)
   Genes: peg.559

4. Carbamoyl-phosphate:L-ornithine carbamoyltransferase, EC 2.1.3.3
   Ornithine + Carbamoylphosphate => Phosphate + 2 H+ + Citrulline  (cytosol)
   Genes: peg.205

5. ATP:N-acetyl-L-glutamate 5-phosphotransferase, EC 2.7.2.8
   ATP + H+ + N-Acetyl-L-glutamate <=> ADP + n-acetylglutamyl-phosphate  (cytosol)
   Genes: peg.3078

6. N-Acetyl-L-glutamate-5-semialdehyde:NADP+ 5-oxidoreductase, EC 1.2.1.38
   NADPH + n-acetylglutamyl-phosphate => NADP + Phosphate + 2-Acetamido-5-oxopentanoate  (cytosol)
   Genes: peg.1211

7. Acetyl-CoA:L-glutamate N-acetyltransferase, EC 2.3.1.1
   Acetyl-CoA + L-Glutamate => CoA + H+ + N-Acetyl-L-glutamate  (cytosol)
   Genes: peg.559